AGORA2 Staphylococcus aureus subsp aureus T0131: Tetrahydrobiopterin metabolism
Organism: Staphylococcus aureus subsp aureus T0131
3 reactions and 2 genes.

reaction | equation | compartment | EC | gene rule | PMID
DHPR: 6, 7-Dihydropteridine Reductase | 6,7-dihydrobiopterin + H+ + NADH => NAD+ + 5,6,7,8-tetrahydrobiopterin | cytosol | 1.5.1.34 | SAT0131_RS13605 | -
GTPCI: GTP Cyclohydrolase I | GTP + H2O => 7,8-dihydroneopterin 3-triphosphate(4-) + Formate + H+ | cytosol | 3.5.4.16 | 1006543.3.568_2.peg | -
r0398: NADPH:6, 7-Dihydropteridine Oxidoreductase Ec:1.5.1.34 | 6,7-dihydrobiopterin + H+ + NADPH => NADP+ + 5,6,7,8-tetrahydrobiopterin | cytosol | - | SAT0131_RS13605 | -

Genes: SAT0131_RS13605, 1006543.3.568_2.peg